AAA027L17 (celawson87/reverseEcology): genome-scale metabolic model of an organism or community that the file does not name
File AAA027L17.xml in the GitHub repository celawson87/reverseEcology.

The model has 399 reactions, 577 metabolites and 236 genes. Metabolites by compartment: cytosol 546, extracellular 31.
The model file names no subsystems; reactions are grouped by the subsystem or pathway that their identifiers have in BiGG, VMH, KEGG or MetaCyc, so a group may be only a fragment of its pathway.

Subsystems (reactions, genes):
- Reactions with no subsystem: 125, 50
- Transport: 35, 42
- Purine metabolism: 20, 19
- Fatty acid elongation: 18, 7
- Pyrimidine metabolism: 13, 9
- Glycine, serine and threonine metabolism: 12, 11
- Valine, leucine and isoleucine degradation: 12, 11
- Histidine metabolism: 11, 12
- Porphyrin and chlorophyll metabolism: 9, 9
- Valine, leucine and isoleucine biosynthesis: 8, 7
- Arginine and proline metabolism: 8, 5
- Galactose metabolism: 8, 7
- Fatty acid biosynthesis: 8, 7
- Nicotinate and nicotinamide metabolism: 7, 6
- Glycolysis / Gluconeogenesis: 7, 10
- Cysteine and methionine metabolism: 6, 4
- Alanine, aspartate and glutamate metabolism: 6, 9
- Terpenoid backbone biosynthesis: 5, 4
- Pentose phosphate pathway: 5, 4
- Pantothenate and CoA biosynthesis: 5, 5
- Amino sugar and nucleotide sugar metabolism: 5, 7
- Phenylalanine, tyrosine and tryptophan biosynthesis: 4, 3
- Propanoate metabolism: 4, 2
- Streptomycin biosynthesis: 3, 5
- Citrate cycle (TCA cycle): 3, 2
- Naphthalene degradation: 3, 1
- Starch and sucrose metabolism: 3, 2
- Fatty Acid Degradation: 3, 7
- Methane metabolism: 2, 2
- Phenylalanine metabolism: 2, 2
- Peptidoglycan biosynthesis: 2, 2
- Ubiquinone and other terpenoid-quinone biosynthesis: 2, 2
- D-Alanine metabolism: 2, 2
- beta-Alanine metabolism: 2, 2
- Vitamin B6 metabolism: 2, 2
- Glycerolipid metabolism: 2, 3
- Glyoxylate and dicarboxylate metabolism: 2, 2
- Glutathione metabolism: 2, 2
- Carbon fixation in photosynthetic organisms: 2, 2
- long-chain fatty acid activation: 2, 3
- Lysine biosynthesis: 2, 2
- Benzoate degradation: 2, 3
- Lysine degradation: 1, 4
- Polycyclic aromatic hydrocarbon degradation: 1, 1
- Selenocompound metabolism: 1, 1
- Pyruvate metabolism: 1, 1
- Dioxin degradation: 1, 1
- Butanoate metabolism: 1, 3
- ophiobolin F biosynthesis: 1, 1
- superpathway of phospholipid biosynthesis I (bacteria): 1, 1
- Fructose and mannose metabolism: 1, 1
- ATP biosynthesis: 1, 3
- aerobic respiration I (cytochrome c): 1, 1
- Synthesis and degradation of ketone bodies: 1, 1
- Sulfur metabolism: 1, 1
- Folate biosynthesis: 1, 1
- enterobacterial common antigen biosynthesis: 1, 1